AGORA2 Escherichia coli KTE234: genome-scale metabolic model of Escherichia coli KTE234 (version 2.01)
AGORA2 reconstructs the metabolism of human-associated microbes: drafts from KBase/ModelSEED refined with the DEMETER pipeline (Heinken et al. 2023, PMID 36658342).

The model has 3576 reactions, 3110 metabolites and 1379 genes. Metabolites by compartment: cytosol 1996, extracellular space 557, periplasm 557.

Subsystems (reactions, genes):
- Transport, periplasmatic: 1143, 0
- Exchange/demand reaction: 577, 109
- Glycerophospholipid metabolism: 203, 71
- Drug metabolism: 182, 2
- Fatty acid synthesis: 133, 14
- Nucleotide interconversion: 86, 70
- Arginine and proline metabolism: 44, 68
- Cell wall biosynthesis: 39, 39
- Glycolysis/gluconeogenesis: 38, 65
- Reactions with no subsystem: 38, 16
- Xenobiotics metabolism: 35, 43
- Phenylalanine metabolism: 34, 45
- Pyruvate metabolism: 34, 72
- Valine, leucine, and isoleucine metabolism: 33, 38
- Pentose and glucuronate interconversions: 33, 52
- Methionine and cysteine metabolism: 31, 42
- Lipopolysaccharide biosynthesis: 31, 29
- Pentose phosphate pathway: 29, 45
- Folate metabolism: 29, 33
- Fructose and mannose metabolism: 29, 52
- Ubiquinone and other terpenoid-quinone biosynthesis: 28, 18
- Citric acid cycle: 25, 36
- Starch and sucrose metabolism: 25, 31
- Flavonoid, isoflavonoid, and polyphenol metabolism: 24, 22
- Pyrimidine synthesis: 23, 21
- Lysine metabolism: 22, 26
- Glycine, serine, alanine, and threonine metabolism: 22, 37
- Vitamin B12 metabolism: 22, 17
- Fatty acid oxidation: 21, 22
- Terpenoid backbone biosynthesis: 20, 16
- Biotin metabolism: 19, 13
- NAD metabolism: 19, 25
- Tryptophan metabolism: 18, 28
- Peptide metabolism: 18, 8
- Propanoate metabolism: 17, 34
- Glyoxylate and dicarboxylate metabolism: 17, 36
- Purine catabolism: 17, 22
- Pyrimidine catabolism: 16, 19
- Miscellaneous: 16, 29
- Aminosugar metabolism: 16, 28
- Vitamin B2 metabolism: 16, 21
- Histidine metabolism: 16, 20
- Vitamin B6 metabolism: 15, 20
- Thiamine metabolism: 15, 20
- CoA synthesis: 13, 11
- Glutamate metabolism: 13, 24
- Purine synthesis: 13, 13
- Galactose metabolism: 13, 19
- Sulfur metabolism: 12, 20
- Alanine and aspartate metabolism: 12, 17
- Glutathione metabolism: 11, 22
- Inositol phosphate metabolism: 11, 10
- Tyrosine metabolism: 10, 18
- Sphingolipid metabolism: 10, 6
- Butanoate metabolism: 9, 10
- Heme synthesis: 9, 11
- Ascorbate and aldarate metabolism: 8, 14
- Beta-alanine metabolism: 8, 20
- Urea cycle: 8, 19
- Plant polysaccharide degradation: 7, 7
- Nitrogen metabolism: 7, 6
- Bile acid metabolism: 6, 2
- Nucleotide sugar metabolism: 6, 15
- N-glycan degradation: 6, 5
- Others: 6, 8
- Vitamin A metabolism: 6, 11
- Methane metabolism: 5, 8
- O-glycan degradation: 5, 2
- Unassigned: 5, 8
- Aminobenzoate degradation: 4, 6
- Nucleotide salvage pathway: 4, 6
- Phenylpropanoid biosynthesis: 4, 2
- Cholesterol metabolism: 4, 3
- Squalene and cholesterol synthesis: 4, 7
- Geraniol degradation: 4, 9
- Zeatin biosynthesis: 3, 3
- Fluorobenzoate degradation: 3, 1
- Benzoate degradation: 3, 2
- Steroid metabolism: 3, 5
- Tetrahydrobiopterin metabolism: 3, 2
- Primary amine metabolism: 3, 4
- Fatty acid biosynthesis: 3, 2
- ROS detoxification: 3, 10
- Toluene degradation: 2, 3
- Atrazine degradation: 2, 2
- Oxidative phosphorylation: 2, 4
- Biosynthesis of siderophore group nonribosomal peptides: 2, 3
- Nicotine degradation: 2, 2
- Diterpenoid biosynthesis: 2, 1
- tRNA Charging: 2, 3
- Bile acid synthesis: 2, 9
- Taurine and hypotaurine metabolism: 2, 6
- Histone phosphorylation: 2, 4
- Limonene and pinene degradation: 2, 3
- Naphthalene degradation: 2, 4
- CoA catabolism: 2, 3
- Selenoamino acid metabolism: 2, 3
- Carbon fixation pathways in prokaryotes: 1, 4
- Glycine, serine and threonine metabolism: 1, 1
- Transport, extracellular: 1, 0
- C5-branched dibasic acid metabolism: 1, 2
- Heparan sulfate degradation: 1, 1
- Inorganic ion metabolism: 1, 1
- Glycosphingolipid metabolism: 1, 1
- Arachidonic acid metabolism: 1, 2
- D-Arginine and D-ornithine metabolism: 1, 2
- Cyanoamino acid metabolism: 1, 3
- Lipoate metabolism: 1, 2
- Carbon fixation in photosynthetic organisms: 1, 1
- Isoquinoline alkaloid biosynthesis: 1, 1